One subsystem of Zea_mays_SEED_model (pascalschlaepferprivate/fba_model_tests), a genome-scale metabolic model of an organism or community that the file does not name: 5 reactions.
The model file names no subsystems; reactions are grouped by the subsystem or pathway that their identifiers have in BiGG, VMH, KEGG or MetaCyc, so a group may be only a fragment of its pathway.

1. acyl coa transferase (c18:1(c9)), EC 6.2.1.3
   ATP + CoA + Oleate => PPi + AMP + H+ + cis-octadec-9-enoyl-coa  (endoplasmic_Reticulum_0)
   Genes: unknown gene

2. acyl coa transferase (c18:1(c9)), EC 6.2.1.3
   ATP + CoA + Oleate => PPi + AMP + H+ + cis-octadec-9-enoyl-coa  (peroxisome_0)
   Genes: unknown gene

3. RXN-7903, EC 1.14.19.2
   O2 + Stearoyl-[acyl-carrier protein] + Reduced-ferredoxins <=> 2 H2O + O-(S-(9Z)-octadecenoylpantetheine-4'-phosphoryl)-L-serine residue + Oxidized-ferredoxins  (stroma_0)
   Genes: unknown gene

4. oleoyl acyl carrier protein hydrolase d0, EC 3.1.2.14
   H2O + H+ + O-(S-(9Z)-octadecenoylpantetheine-4'-phosphoryl)-L-serine residue <=> Oleate + ACP  (stroma_0)
   Genes: unknown gene

5. acyl coa transferase (c18:1(c9)), EC 6.2.1.3
   ATP + CoA + Oleate => PPi + AMP + H+ + cis-octadec-9-enoyl-coa  (stroma_0)
   Genes: unknown gene

Subsystem: oleate biosynthesis I (plants)